1235829.3 (emmamglass/PATHGENN): Glycolysis / Gluconeogenesis
Organism: Streptococcus pyogenes A20
26 reactions and 31 genes.
The model file names no subsystems; reactions are grouped by the subsystem or pathway that their identifiers have in BiGG, VMH, KEGG or MetaCyc, so a group may be only a fragment of its pathway.
Gene identifiers with a prefix, such as ssv:SSU98_0443, appear to be sequence matches in KEGG and can belong to other species.

1. Aldose 1-epimerase, EC 5.1.3.3
   D-Glucose ⇌ beta-D-Glucose  (cytosol)
   Genes: ssv:SSU98_0443

2. Glucokinase, EC 2.7.1.1, 2.7.1.2
   ATP + beta-D-Glucose ⇌ beta-D-Glucose 6-phosphate + ADP + H+  (cytosol)
   Genes: ljo:LJ_0195 or myl:C3E77_01360 or pnr:AT302_01195 or spy:SPy_1529 or fmo:C4N19_01680

3. Glucose-6-Phosphate Isomerase, EC 5.1.3.15, 5.3.1.9
   D-glucose-6-phosphate ⇌ beta-D-Glucose 6-phosphate  (cytosol)
   Genes: eri:EEI45_01100 or spy:SPy_0215

4. Glucose-6-Phosphate Isomerase, EC 5.3.1.9
   beta-D-Glucose 6-phosphate ⇌ D-fructose-6-phosphate  (cytosol)
   Genes: eri:EEI45_01100 or spy:SPy_0215

5. Salicin 6-phosphate glucohydrolase, EC 3.2.1.86
   Salicin-6P + H2O ⇌ Saligenin + beta-D-Glucose 6-phosphate  (cytosol)
   Genes: spy:SPy_1328 or spy:SPy_0574

6. Arbutin 6-phosphate glucohydrolase, EC 3.2.1.86
   Arbutin-6P + H2O ⇌ Quinol + beta-D-Glucose 6-phosphate  (cytosol)
   Genes: spy:SPy_1328 or spy:SPy_0574

7. ATP:alpha-D-glucose 6-phosphotransferase, EC 2.7.1.1, 2.7.1.2
   ALPHA-D-GLUCOSE + ATP ⇌ 6-O-phosphonato-alpha-D-glucopyranose + ADP + H+  (cytosol)
   Genes: ljo:LJ_0195 or myl:C3E77_01360 or pnr:AT302_01195 or spy:SPy_1529 or fmo:C4N19_01680

8. RXN-6182, EC 5.3.1.9
   6-O-phosphonato-alpha-D-glucopyranose ⇌ 6-O-phosphonato-beta-D-fructofuranose  (cytosol)
   Genes: eri:EEI45_01100 or spy:SPy_0215

9. 6-phosphofructokinase, EC 2.7.1.11
   ATP + 6-O-phosphonato-beta-D-fructofuranose ⇌ ADP + H+ + 1,6-di-O-phosphonato-beta-D-fructofuranose  (cytosol)
   Genes: spy:SPy_1283

10. 1,6-Diphosphofructose aldolase, EC 4.1.2.13
   1,6-di-O-phosphonato-beta-D-fructofuranose ⇌ Glycerone-phosphate + Glyceraldehyde3-phosphate  (cytosol)
   Genes: spy:SPy_1889

11. Triosephosphate Isomerase, EC 5.3.1.1
   Glyceraldehyde3-phosphate ⇌ Glycerone-phosphate  (cytosol)
   Genes: spy:SPy_0613

12. D-glyceraldehyde 3-phosphate:NADP+ oxidoreductase, EC 1.2.1.9
   NADP + Glyceraldehyde3-phosphate + H2O ⇌ NADPH + 3-Phosphoglycerate + 2 H+  (cytosol)
   Genes: spy:SPy_1371

13. 3-PGK, EC 2.7.2.3
   ATP + 3-Phosphoglycerate ⇌ ADP + 1,3-Bisphospho-D-glycerate  (cytosol)
   Genes: dsd:GD606_04755 or spy:SPy_1881

14. 3-phosphoglyceraldehyde dehydrogenase, EC 1.2.1.12, 1.2.1.59
   NAD + Phosphate + Glyceraldehyde3-phosphate ⇌ 1,3-Bisphospho-D-glycerate + NADH + H+  (cytosol)
   Genes: spy:SPy_0274

15. 2-Phospho-D-glycerate 2,3-phosphomutase, EC 5.4.2.1, 5.4.2.11, 5.4.2.12
   3-Phosphoglycerate ⇌ 2-Phospho-D-glycerate  (cytosol)
   Genes: spy:SPy_1429

16. 14-3-2-protein, EC 4.2.1.11
   2-Phospho-D-glycerate ⇌ H2O + Phosphoenolpyruvate  (cytosol)
   Genes: spy:SPy_0731

17. ATP:pyruvate 2-O-phosphotransferase, EC 2.7.1.40
   ADP + Phosphoenolpyruvate + H+ ⇌ ATP + Pyruvate  (cytosol)
   Genes: spy:SPy_1282

18. pyruvate dehydrogenase E1 component alpha subunit, EC 1.2.4.1, 2.2.1.6, 4.1.1.1
   TPP + Pyruvate + H+ → 2-Hydroxyethyl-ThPP + CO2  (cytosol)
   Genes: spy:SPy_1026 or spz:M5005_Spy0752

19. 2-(alpha-Hydroxyethyl)thiamine diphosphate:lipoamide, EC 1.2.4.1
   Lipoamide + 2-Hydroxyethyl-ThPP ⇌ TPP + S-Acetyldihydrolipoamide  (cytosol)
   Genes: spy:SPy_1026 or spz:M5005_Spy0752

20. DIHYDLIPACETRANS-RXN, EC 2.3.1.12
   Dihydrolipoamide + Acetyl-CoA ⇌ CoA + S-Acetyldihydrolipoamide  (cytosol)
   Genes: spy:SPy_1029

21. (S)-Lactate:NAD+ oxidoreductase, EC 1.1.1.27
   L-Lactate + NAD ⇌ NADH + Pyruvate + H+  (cytosol)
   Genes: spy:SPy_1151

22. Phosphoglucomutase, EC 5.4.2.2, 5.4.2.5
   Glucose-1-phosphate ⇌ D-glucose-6-phosphate  (cytosol)
   Genes: spy:SPy_1224 or salx:SALLE_v1c03860

23. Enzyme N6-(Dihydrolipoyl)Lysine:Nad+ Oxidoreductase; Dihydrolipoyl Dehydrogenase, EC 1.8.1.4
   Dihydrolipoamide-E + NAD ⇌ Enzyme N6-(lipoyl)lysine + NADH + H+  (cytosol)
   Genes: spy:SPy_1031

24. ALCOHOL-DEHYDROG-RXN, EC 1.1.1.1, 1.1.1.71
   Ethanol + NAD ⇌ NADH + H+ + Acetaldehyde  (cytosol)
   Genes: spz:M5005_Spy0039 or std:SPPN_10495 or spy:SPy_0044

25. Protein-N(pai)-phosphohistidine:sugar N(pai)-phosphotransferase, EC 2.7.1.69
   Ursin + Protein N-pros-phosphohistidine ⇌ Arbutin-6P + Protein histidine  (cytosol)
   Genes: slq:M495_02255

26. Protein-N(pai)-phosphohistidine:sugar N(pai)-phosphotransferase, EC 2.7.1.69
   Salicin + Protein N-pros-phosphohistidine ⇌ Salicin-6P + Protein histidine  (cytosol)
   Genes: slq:M495_02255

Genes: spy:SPy_1371, spy:SPy_0274, ssv:SSU98_0443, ljo:LJ_0195, myl:C3E77_01360, pnr:AT302_01195, spy:SPy_1529, fmo:C4N19_01680, spy:SPy_1889, spy:SPy_1026, spz:M5005_Spy0752, spy:SPy_1224, salx:SALLE_v1c03860, spy:SPy_1029, spy:SPy_1031, eri:EEI45_01100, spy:SPy_0215, spz:M5005_Spy0039, std:SPPN_10495, spy:SPy_0044, spy:SPy_1151, dsd:GD606_04755, spy:SPy_1881, spy:SPy_1328, spy:SPy_0574, spy:SPy_0613, spy:SPy_1429, slq:M495_02255, spy:SPy_1282, spy:SPy_1283, spy:SPy_0731